Threonine and Lysine Metabolism in an organism or community that the file does not name
Subsystem of SRR9220193.asm1 (Gibbons-Lab/2021_microbiome_course_data), a genome-scale metabolic model of an organism or community that the file does not name. It holds 15 reactions and 19 genes.
The model file names no subsystems; reactions are grouped by the subsystem or pathway that their identifiers have in BiGG, VMH, KEGG or MetaCyc, so a group may be only a fragment of its pathway.

- Aminoacetone + H+ + NADH <=> 1-Aminopropan-2-ol + NAD+ in the cytosol. Aminopropanol dehydrogenase reversible (EC 1.1.1.75, 2.3.1.37), encoded by k141_50_13. Rhea 16517, 16518; KEGG R03759; MetaNetX MNXR95894.
- L-Aspartate + ATP <=> 4-Phospho-L-aspartate + ADP in the cytosol. Aspartate kinase (EC 2.7.2.4), encoded by k141_111_76 or k141_166_5 or k141_79_30. Rhea 23776, 23777; KEGG R00480; MetaNetX MNXR96085.
- L-Aspartate 4-semialdehyde + NADP+ + Phosphate <=> 4-Phospho-L-aspartate + H+ + NADPH in the cytosol. Aspartate-semialdehyde dehydrogenase (EC 1.2.1.11), encoded by k141_111_77. Rhea 24284, 24285; KEGG R02291; MetaNetX MNXR96039.
- L-Allo-threonine + NADP+ <=> L-2-Amino-3-oxobutanoate + H+ + NADPH in the cytosol. L-allo-threonine dehydrogenase (EC 1.1.1.381), encoded by k141_181_8 or k141_182_66. Rhea 30055, 30056; KEGG R10851; MetaNetX MNXR96121.
- L-Homoserine + NADP+ <=> L-Aspartate 4-semialdehyde + H+ + NADPH in the cytosol. Homoserine dehydrogenase (NADPH) (EC 1.1.1.3), encoded by k141_111_76 or k141_79_30. Rhea 15761, 15762; KEGG R01775; MetaNetX MNXR100734.
- L-Aspartate 4-semialdehyde + Pyruvate => 2,3-Dihydrodipicolinate + 2 H2O + H+ in the cytosol. Dihydrodipicolinate synthase, encoded by k141_111_80. Rhea 14845, 14846; MetaNetX MNXR125801.
- 2,3-Dihydrodipicolinate + H+ + NADPH => NADP+ + 2,3,4,5-Tetrahydrodipicolinate in the cytosol. Dihydrodipicolinate reductase (NADPH) (EC 1.3.1.26), encoded by k141_111_79. MetaNetX MNXR134418.
- H2O + Succinyl-CoA + 2,3,4,5-Tetrahydrodipicolinate => CoA + N-Succinyl-2-L-amino-6-oxoheptanedioate in the cytosol. Tetrahydrodipicolinate succinylase (EC 2.3.1.117), encoded by k141_111_78. Rhea 17325, 17326; KEGG R04365; MetaNetX MNXR104806.
- 2-Oxoglutarate + N-Succinyl-LL-2,6-diaminoheptanedioate <=> L-Glutamate + N-Succinyl-2-L-amino-6-oxoheptanedioate in the cytosol. Succinyldiaminopimelate transaminase (EC 2.6.1.17), encoded by k141_111_74 or k141_9_29. Rhea 11960, 11961; KEGG R04475; MetaNetX MNXR104301.
- ATP + L-Homoserine => ADP + H+ + O-Phospho-L-homoserine in the cytosol. Homoserine kinase (EC 2.7.1.39), encoded by k141_75_15. Rhea 13985, 13986; KEGG R01771; MetaNetX MNXR100737.
- H2O + N-Succinyl-LL-2,6-diaminoheptanedioate => LL-2,6-Diaminoheptanedioate + Succinate in the cytosol. Succinyl-diaminopimelate desuccinylase (EC 3.5.1.18), encoded by k141_23_41 or k141_49_84 or k141_62_30. Rhea 22608, 22609; KEGG R02734; MetaNetX MNXR104300.
- LL-2,6-Diaminoheptanedioate <=> Meso-2,6-Diaminoheptanedioate in the cytosol. Diaminopimelate epimerase (EC 5.1.1.7), encoded by k141_111_81. Rhea 15393, 15394; KEGG R02735; MetaNetX MNXR97143.
- Meso-2,6-Diaminoheptanedioate + H+ => CO2 + L-Lysine in the cytosol. Diaminopimelate decarboxylase (EC 4.1.1.20), encoded by k141_111_82. Rhea 15101, 15102; KEGG R00451; MetaNetX MNXR97141.
- L-Threonine => Acetaldehyde + Glycine in the cytosol. Threonine aldolase (EC 4.1.2.48, 4.1.2.5), encoded by k141_106_19. Rhea 19625, 19626; KEGG R00751; MetaNetX MNXR104833.
- L-Allo-threonine => Acetaldehyde + Glycine in the cytosol. L-allo-Threonine Aldolase, encoded by k141_106_19.